A KEGG organism pathway
Organism: Staphylococcus aureus subsp. aureus TCH60 (Prokaryotes > Bacteria > Bacilli > Staphylococcus)
Genes are placed on KEGG's reference pathway by orthology. The organism may not use every step.

Reactions:
- L-Tyrosine => L-Tyrosyl-tRNA(Tyr). ATP + L-Tyrosine + tRNA(Tyr) <=> AMP + Diphosphate + L-Tyrosyl-tRNA(Tyr) (R02918, EC 6.1.1.1). Catalysed by tyrosyl-tRNA synthetase: tyrS (HMPREF0772_11424).
- L-Alanine => L-Alanyl-tRNA. ATP + L-Alanine + tRNA(Ala) <=> AMP + Diphosphate + L-Alanyl-tRNA (R03038, EC 6.1.1.7). Catalysed by alanyl-tRNA synthetase: alaS (HMPREF0772_11523).
- L-Arginine => L-Arginyl-tRNA(Arg). ATP + L-Arginine + tRNA(Arg) <=> AMP + Diphosphate + L-Arginyl-tRNA(Arg) (R03646, EC 6.1.1.19). Catalysed by arginyl-tRNA synthetase: argS (HMPREF0772_12579).
- L-Asparagine => L-Asparaginyl-tRNA(Asn). ATP + L-Asparagine + tRNA(Asn) <=> AMP + Diphosphate + L-Asparaginyl-tRNA(Asn) (R03648, EC 6.1.1.22). Catalysed by asparaginyl-tRNA synthetase: asnS (HMPREF0772_11750).
- L-Asparaginyl-tRNA(Asn) => L-Aspartyl-tRNA(Asn). L-Asparaginyl-tRNA(Asn) + L-Glutamate + Orthophosphate + ADP <=> L-Aspartyl-tRNA(Asn) + L-Glutamine + ATP + H2O (R04212, EC 6.3.5.6). Catalysed by aspartyl-tRNA(Asn)/glutamyl-tRNA(Gln) amidotransferase subunit A: gatA (HMPREF0772_11242); aspartyl-tRNA(Asn)/glutamyl-tRNA(Gln) amidotransferase subunit B: gatB (HMPREF0772_11243); aspartyl-tRNA(Asn)/glutamyl-tRNA(Gln) amidotransferase subunit C: gatC (HMPREF0772_11241).
- L-Cysteine => L-Cysteinyl-tRNA(Cys). ATP + L-Cysteine + tRNA(Cys) <=> AMP + Diphosphate + L-Cysteinyl-tRNA(Cys) (R03650, EC 6.1.1.16). Catalysed by cysteinyl-tRNA synthetase: cysS (HMPREF0772_12660).
- L-Glutamate => L-Glutamyl-tRNA(Gln). ATP + L-Glutamate + tRNA(Gln) <=> AMP + Diphosphate + L-Glutamyl-tRNA(Gln) (R03651, EC 6.1.1.24). Catalysed by nondiscriminating glutamyl-tRNA synthetase: gltX (HMPREF0772_12663).
- Glutaminyl-tRNA => L-Glutamyl-tRNA(Gln). Glutaminyl-tRNA + L-Glutamate + Orthophosphate + ADP <=> L-Glutamyl-tRNA(Gln) + L-Glutamine + ATP + H2O (R03905, EC 6.3.5.7). Catalysed by aspartyl-tRNA(Asn)/glutamyl-tRNA(Gln) amidotransferase subunit A: gatA; aspartyl-tRNA(Asn)/glutamyl-tRNA(Gln) amidotransferase subunit B: gatB; aspartyl-tRNA(Asn)/glutamyl-tRNA(Gln) amidotransferase subunit C: gatC.
- Glycine => Glycyl-tRNA(Gly). ATP + Glycine + tRNA(Gly) <=> AMP + Diphosphate + Glycyl-tRNA(Gly) (R03654, EC 6.1.1.14). Catalysed by glycyl-tRNA synthetase: glyS (HMPREF0772_11575).
- L-Histidine => L-Histidyl-tRNA(His). ATP + L-Histidine + tRNA(His) <=> AMP + Diphosphate + L-Histidyl-tRNA(His) (R03655, EC 6.1.1.21). Catalysed by histidyl-tRNA synthetase: hisS (HMPREF0772_11511).
- L-Isoleucine => L-Isoleucyl-tRNA(Ile). ATP + L-Isoleucine + tRNA(Ile) <=> AMP + Diphosphate + L-Isoleucyl-tRNA(Ile) (R03656, EC 6.1.1.5). Catalysed by isoleucyl-tRNA synthetase: ileS (HMPREF0772_12039).
- L-Leucine => L-Leucyl-tRNA. ATP + L-Leucine + tRNA(Leu) <=> AMP + Diphosphate + L-Leucyl-tRNA (R03657, EC 6.1.1.4). Catalysed by leucyl-tRNA synthetase: leuS (HMPREF0772_11393).
- L-Lysine => L-Lysyl-tRNA. ATP + L-Lysine + tRNA(Lys) <=> AMP + Diphosphate + L-Lysyl-tRNA (R03658, EC 6.1.1.6). Catalysed by lysyl-tRNA synthetase, class II: lysS (HMPREF0772_10001).
- L-Methionine => L-Methionyl-tRNA. ATP + L-Methionine + tRNA(Met) <=> AMP + Diphosphate + L-Methionyl-tRNA (R03659, EC 6.1.1.10). Catalysed by methionyl-tRNA synthetase: metG (HMPREF0772_10030).
- L-Methionyl-tRNA + 10-Formyltetrahydrofolate <=> Tetrahydrofolate + N-Formylmethionyl-tRNA (R03940, EC 2.1.2.9). Catalysed by methionyl-tRNA formyltransferase: fmt (HMPREF0772_12016).
- L-Phenylalanine => L-Phenylalanyl-tRNA(Phe). ATP + L-Phenylalanine + tRNA(Phe) <=> AMP + Diphosphate + L-Phenylalanyl-tRNA(Phe) (R03660, EC 6.1.1.20). Catalysed by phenylalanyl-tRNA synthetase alpha chain: pheS (HMPREF0772_12095); phenylalanyl-tRNA synthetase beta chain: pheT (HMPREF0772_12094).
- L-Proline => L-Prolyl-tRNA(Pro). ATP + L-Proline + tRNA(Pro) <=> AMP + Diphosphate + L-Prolyl-tRNA(Pro) (R03661, EC 6.1.1.15). Catalysed by prolyl-tRNA synthetase: proS (HMPREF0772_11966).
- L-Serine => L-Seryl-tRNA(Ser). ATP + L-Serine + tRNA(Ser) <=> AMP + Diphosphate + L-Seryl-tRNA(Ser) (R03662, EC 6.1.1.11). Catalysed by seryl-tRNA synthetase: serS (HMPREF0772_10459).
- L-Threonine => L-Threonyl-tRNA(Thr). ATP + L-Threonine + tRNA(Thr) <=> AMP + Diphosphate + L-Threonyl-tRNA(Thr) (R03663, EC 6.1.1.3). Catalysed by threonyl-tRNA synthetase: thrS (HMPREF0772_11468).
- L-Tryptophan => L-Tryptophanyl-tRNA(Trp). ATP + L-Tryptophan + tRNA(Trp) <=> AMP + Diphosphate + L-Tryptophanyl-tRNA(Trp) (R03664, EC 6.1.1.2). Catalysed by tryptophanyl-tRNA synthetase: trpS (HMPREF0772_12240).
- L-Valine => L-Valyl-tRNA(Val). ATP + L-Valine + tRNA(Val) <=> AMP + Diphosphate + L-Valyl-tRNA(Val) (R03665, EC 6.1.1.9). Catalysed by valyl-tRNA synthetase: valS (HMPREF0772_11486).
- L-Aspartate => L-Aspartyl-tRNA(Asp). tRNA(Asp) + L-Aspartate + ATP <=> L-Aspartyl-tRNA(Asp) + Diphosphate + AMP (R05577, EC 6.1.1.12). Catalysed by aspartyl-tRNA synthetase: aspS (HMPREF0772_11512).
- L-Glutamate => L-Glutamyl-tRNA(Glu). tRNA(Glu) + L-Glutamate + ATP <=> L-Glutamyl-tRNA(Glu) + Diphosphate + AMP (R05578, EC 6.1.1.24). Catalysed by nondiscriminating glutamyl-tRNA synthetase: gltX.
- L-Serine => L-Seryl-tRNA(Sec). ATP + L-Serine + tRNA(Sec) <=> AMP + Diphosphate + L-Seryl-tRNA(Sec) (R08218, EC 6.1.1.11). Catalysed by seryl-tRNA synthetase: serS.

Other genes on the map:
- HMPREF0772_t10002: tRNA-Ala [K14218]
- HMPREF0772_t10022: tRNA-Ala [K14218]
- HMPREF0772_t10031: tRNA-Ala [K14218]
- HMPREF0772_t10059: tRNA-Arg [K14219]
- HMPREF0772_t10004: tRNA-Arg [K14219]
- HMPREF0772_t10029: tRNA-Arg [K14219]
- HMPREF0772_t10056: tRNA-Arg [K14219]
- HMPREF0772_t10013: tRNA-Asn [K14220]
- HMPREF0772_t10057: tRNA-Asn [K14220]
- HMPREF0772_t10053: tRNA-Asn [K14220]
- HMPREF0772_t10011: tRNA-Asp [K14221]
- HMPREF0772_t10035: tRNA-Asp [K14221]
- HMPREF0772_t10049: tRNA-Asp [K14221]
- HMPREF0772_t10038: tRNA-Asp [K14221]
- HMPREF0772_t10045: tRNA-Cys [K14222]
- HMPREF0772_t10017: tRNA-Gln [K14223]
- HMPREF0772_t10044: tRNA-Gln [K14223]
- HMPREF0772_t10012: tRNA-Glu [K14224]
- HMPREF0772_t10054: tRNA-Glu [K14224]
- HMPREF0772_t10014: tRNA-Glu [K14224]
- HMPREF0772_t10020: tRNA-Gly [K14225]
- HMPREF0772_t10052: tRNA-Gly [K14225]
- HMPREF0772_t10006: tRNA-Gly [K14225]
- HMPREF0772_t10027: tRNA-Gly [K14225]
- HMPREF0772_t10046: tRNA-Gly [K14225]
- HMPREF0772_t10051: tRNA-His [K14226]
- HMPREF0772_t10043: tRNA-His [K14226]
- HMPREF0772_t10001: tRNA-Ile [K14227]
- HMPREF0772_t10021: tRNA-Ile [K14227]
- HMPREF0772_t10005: tRNA-Leu [K14228]
- HMPREF0772_t10028: tRNA-Leu [K14228]
- HMPREF0772_t10047: tRNA-Leu [K14228]
- HMPREF0772_t10026: tRNA-Leu [K14228]
- HMPREF0772_t10019: tRNA-Leu [K14228]
- HMPREF0772_t10007: tRNA-Lys [K14229]
- HMPREF0772_t10025: tRNA-Lys [K14229]
- HMPREF0772_t10018: tRNA-Lys [K14229]
- HMPREF0772_t10033: tRNA-Met [K14230]
- HMPREF0772_t10037: tRNA-Met [K14230]
- HMPREF0772_t10048: tRNA-Met [K14230]
- HMPREF0772_t10032: tRNA-Met [K14230]
- HMPREF0772_t10039: tRNA-Phe [K14231]
- HMPREF0772_t10050: tRNA-Phe [K14231]
- HMPREF0772_t10003: tRNA-Pro [K14232]
- HMPREF0772_t10030: tRNA-Pro [K14232]
- HMPREF0772_t10010: tRNA-Ser [K14233]
- HMPREF0772_t10034: tRNA-Ser [K14233]
- HMPREF0772_t10036: tRNA-Ser [K14233]
- HMPREF0772_t10058: tRNA-Ser [K14233]
- HMPREF0772_t10055: tRNA-Ser [K14233]
- HMPREF0772_t10008: tRNA-Thr [K14234]
- HMPREF0772_t10040: tRNA-Thr [K14234]
- HMPREF0772_t10024: tRNA-Thr [K14234]
- HMPREF0772_t10042: tRNA-Trp [K14235]
- HMPREF0772_t10016: tRNA-Tyr [K14236]
- HMPREF0772_t10041: tRNA-Tyr [K14236]
- HMPREF0772_t10009: tRNA-Val [K14237]
- HMPREF0772_t10015: tRNA-Val [K14237]
- HMPREF0772_t10023: tRNA-Val [K14237]

The pathway described above: Aminoacyl-tRNA biosynthesis - Staphylococcus aureus subsp. aureus TCH60
KEGG pathway suq00970
Class: Genetic Information Processing > Translation
